Organism: Mus musculus
Category: Metabolic

Summary
A triglyceride (TG, triacylglycerol, TAG, or triacylglyceride) is an ester derived from glycerol and three fatty acids. Triglycerides are the main constituents of body fat in humans and other animals, as well as vegetable fat. They are also present in the blood to enable the bidirectional transference of adipose fat and blood glucose from the liver, and are a major component of human skin oils (Wikipedia). De novo biosynthesis of triglycerides is also known as the phosphatidic acid pathway, and it is mainly associated with the liver and adipose tissue. All membrane-localized enzymes are coloured dark green in the image. First, dihydroxyacetone phosphate (or glycerone phosphate) from glycolysis is used by the cytosolic enzyme glycerol-3-phosphate dehydrogenase [NAD(+)] to synthesize sn-glycerol 3-phosphate. Second, the mitochondrial outer membrane enzyme glycerol-3-phosphate acyltransferase esterifies an acyl-group to the sn-1 position of sn-glycerol 3-phosphate to form 1-acyl-sn-glycerol 3-phosphate (lysophosphatidic acid or LPA). The next three steps are localized to the endoplasmic reticulum membrane. The enzyme 1-acyl-sn-glycerol-3-phosphate acyltransferase converts LPA into phosphatidic acid (1,2-diacyl-sn-glycerol 3-phosphate) by esterifying an acyl-group to the sn-2 position of the glycerol backbone. Next, magnesium-dependent phosphatidate phosphatase catalyzes the conversion of phosphatidic acid into diacylglycerol. Last, the enzyme diacylglycerol O-acyltransferase synthesizes triacylglycerol from diacylglycerol and a fatty acyl-CoA.

Reactions and transport
1. NADH + Dihydroxyacetone phosphate + Hydrogen Ion => NAD + Glycerol 3-phosphate; catalysed by Glycerol-3-phosphate dehydrogenase [NAD(+)], cytoplasmic (Gpd1)
2. Octanoyl-CoA + Glycerol 3-phosphate => Coenzyme A + LPA(8:0/0:0); catalysed by Glycerol-3-phosphate acyltransferase 1, mitochondrial (Gpam)
3. Transport: LPA(8:0/0:0) [Mitochondrial Outer Membrane] => LPA(8:0/0:0) [Endoplasmic Reticulum Membrane]
4. LPA(8:0/0:0) + Nonadecanoyl-CoA => Coenzyme A + PA(8:0/19:0); catalysed by 1-acyl-sn-glycerol-3-phosphate acyltransferase beta (Agpat2)
5. Water + PA(8:0/19:0) => DG(8:0/19:0/0:0) + Phosphate; catalysed by Phosphatidate phosphatase LPIN1 (Lpin1)
6. Isooctadecanoyl-CoA + DG(8:0/19:0/0:0) => Coenzyme A + TG(8:0/19:0/i-18:0); catalysed by Diacylglycerol O-acyltransferase 1 (Dgat1)

Linked pathways
Glycolysis via Dihydroxyacetone phosphate

Proteins
Diacylglycerol O-acyltransferase 1 (Dgat1, Q9Z2A7); Glycerol-3-phosphate acyltransferase 1, mitochondrial (Gpam, Q61586); Phosphatidate phosphatase LPIN1 (Lpin1, Q91ZP3); 1-acyl-sn-glycerol-3-phosphate acyltransferase beta (Agpat2, Q8K3K7); Glycerol-3-phosphate dehydrogenase [NAD(+)], cytoplasmic (Gpd1, P13707)

Metabolites
Coenzyme A; DG(8:0/19:0/0:0); Dihydroxyacetone phosphate; Glycerol 3-phosphate; Hydrogen Ion; Isooctadecanoyl-CoA; LPA(8:0/0:0); NAD; NADH; Nonadecanoyl-CoA; Octanoyl-CoA; PA(8:0/19:0); Phosphate; TG(8:0/19:0/i-18:0); Water

Pathway: De Novo Triacylglycerol Biosynthesis TG(8:0/19:0/i-18:0) (SMP0102882, PW103922)